# Ubiquinone and other terpenoid-quinone biosynthesis - Brucella abortus S19
KEGG pathway bmc00130
Organism: Brucella abortus S19 (Prokaryotes > Bacteria > Alphaproteobacteria > Brucella)
Genes are placed on KEGG's reference pathway by orthology. The organism may not use every step.
Class: Metabolism > Metabolism of cofactors and vitamins

## Ubiquinone biosynthesis, O2-independent, prokaryotes, chorismate (+ polyprenyl-PP) => ubiquinol (module M00989, partly present)
1) Chorismate <=> 4-Hydroxybenzoate. Reaction R01302. No gene is listed for this step.
2) 4-Hydroxybenzoate + all-trans-Polyprenyl diphosphate => 4-Hydroxy-3-polyprenylbenzoate. all-trans-Polyprenyl diphosphate + 4-Hydroxybenzoate <=> 4-Hydroxy-3-polyprenylbenzoate + Diphosphate (R05000, EC 2.5.1.39). Catalysed by 4-hydroxybenzoate polyprenyltransferase: BAbS19_I04080.
3) 4-Hydroxy-3-polyprenylbenzoate => 2-Polyprenylphenol. 2-Polyprenylphenol + CO2 <=> 4-Hydroxy-3-polyprenylbenzoate (R04985, EC 4.1.1.98). Catalysed by flavin prenyltransferase: BAbS19_II08390.
4) 2-Polyprenylphenol => 2-Polyprenyl-6-hydroxyphenol. 2-Polyprenylphenol + Prephenate + Acceptor <=> 2-Polyprenyl-6-hydroxyphenol + Phenylpyruvate + CO2 + Reduced acceptor (R13439, EC 1.97.1.15). Catalysed by 2-(all-trans-polyprenyl)phenol 6-hydroxylase (prephenate) UbiU: BAbS19_II08430; 2-(all-trans-polyprenyl)phenol 6-hydroxylase (prephenate) UbiV: BAbS19_II08440.
5) 2-Polyprenyl-6-hydroxyphenol => 2-Polyprenyl-6-methoxyphenol. 2-Polyprenyl-6-hydroxyphenol + S-Adenosyl-L-methionine <=> 2-Polyprenyl-6-methoxyphenol + S-Adenosyl-L-homocysteine (R08769, EC 2.1.1.222). Catalysed by 2-polyprenyl-6-hydroxyphenyl methylase / 3-demethylubiquinone-9 3-methyltransferase: BAbS19_I17550.
6) 2-Polyprenyl-6-methoxyphenol => 2-Methoxy-6-all-trans-polyprenyl-1,4-benzoquinol. 2-Polyprenyl-6-methoxyphenol + Prephenate + Acceptor <=> 2-Methoxy-6-all-trans-polyprenyl-1,4-benzoquinol + Phenylpyruvate + CO2 + Reduced acceptor (R13440, EC 1.97.1.15). Catalysed by 2-(all-trans-polyprenyl)phenol 6-hydroxylase (prephenate) UbiU: BAbS19_II08430; 2-(all-trans-polyprenyl)phenol 6-hydroxylase (prephenate) UbiV: BAbS19_II08440.
7) 2-Methoxy-6-all-trans-polyprenyl-1,4-benzoquinol => 5-Methoxy-2-methyl-3-(all-trans-polyprenyl)benzene-1,4-diol. S-Adenosyl-L-methionine + 2-Methoxy-6-all-trans-polyprenyl-1,4-benzoquinol <=> S-Adenosyl-L-homocysteine + 5-Methoxy-2-methyl-3-(all-trans-polyprenyl)benzene-1,4-diol (R09737, EC 2.1.1.201). Catalysed by demethylmenaquinone methyltransferase / 2-methoxy-6-polyprenyl-1,4-benzoquinol methylase: BAbS19_II09540.
8) 5-Methoxy-2-methyl-3-(all-trans-polyprenyl)benzene-1,4-diol => 3-Demethylubiquinol. 5-Methoxy-2-methyl-3-(all-trans-polyprenyl)benzene-1,4-diol + Prephenate + Acceptor <=> 3-Demethylubiquinol + Phenylpyruvate + CO2 + Reduced acceptor (R13441, EC 1.97.1.15). Catalysed by 2-(all-trans-polyprenyl)phenol 6-hydroxylase (prephenate) UbiU: BAbS19_II08430; 2-(all-trans-polyprenyl)phenol 6-hydroxylase (prephenate) UbiV: BAbS19_II08440.
9) 3-Demethylubiquinol => Ubiquinol. S-Adenosyl-L-methionine + 3-Demethylubiquinol <=> S-Adenosyl-L-homocysteine + Ubiquinol (R12657, EC 2.1.1.64). Catalysed by 2-polyprenyl-6-hydroxyphenyl methylase / 3-demethylubiquinone-9 3-methyltransferase: BAbS19_I17550.

## Further reactions
  Chorismate <=> Isochorismate (R01717, EC 5.4.4.2). Catalysed by isochorismate synthase: BAbS19_II00140.
  Demethylmenaquinol => Menaquinol. Demethylmenaquinol + S-Adenosyl-L-methionine <=> Menaquinol + S-Adenosyl-L-homocysteine (R09736, EC 2.1.1.163). Catalysed by demethylmenaquinone methyltransferase / 2-methoxy-6-polyprenyl-1,4-benzoquinol methylase: BAbS19_II09540.
  2-Polyprenyl-6-methoxyphenol => 2-Methoxy-6-all-trans-polyprenyl-1,4-benzoquinol. 2-Polyprenyl-6-methoxyphenol + Oxygen <=> 2-Methoxy-6-all-trans-polyprenyl-1,4-benzoquinol + H2O (R12658, EC 1.14.13.-). Catalysed by 2-octaprenyl-6-methoxyphenol hydroxylase: BAbS19_I17800, BAbS19_II06240.
  Phylloquinone => Phylloquinol. Phylloquinone + NADH + H+ <=> Phylloquinol + NAD+ (R03816, EC 1.6.5.2). Catalysed by NAD(P)H dehydrogenase (quinone): BAbS19_I09910.
  Menaquinone => Menaquinol. Menaquinone + H+ + NADH <=> Menaquinol + NAD+ (R02964, EC 1.6.5.2). Catalysed by NAD(P)H dehydrogenase (quinone): BAbS19_I09910.
  2-Polyprenyl-6-methoxyphenol + Oxygen <=> 2-Polyprenyl-6-methoxy-1,4-benzoquinone + H2O (R08773, EC 1.14.13.-). Catalysed by 2-octaprenyl-6-methoxyphenol hydroxylase: BAbS19_I17800, BAbS19_II06240.
  2-Polyprenyl-6-methoxy-1,4-benzoquinone + S-Adenosyl-L-methionine <=> 2-Polyprenyl-3-methyl-6-methoxy-1,4-benzoquinone + S-Adenosyl-L-homocysteine (R08774). Catalysed by demethylmenaquinone methyltransferase / 2-methoxy-6-polyprenyl-1,4-benzoquinol methylase: BAbS19_II09540.

## Other genes on the map
  BAbS19_II08420: hypothetical protein [K24843]
